One subsystem of KBase model GCF_000255135.1, a genome-scale metabolic model of Marinitoga piezophila KA3: 6 reactions and 3 genes.
The model file names no subsystems; reactions are grouped by the subsystem or pathway that their identifiers have in BiGG, VMH, KEGG or MetaCyc, so a group may be only a fragment of its pathway.

1. 5,10-methylenetetrahydrofolate:NADP+ oxidoreductase, EC 1.5.1.5
   NADP + 5-10-Methylenetetrahydrofolate <=> NADPH + 5-10-Methenyltetrahydrofolate  (cytosol)
   Genes: MARPI_RS09965
   KEGG R01220

2. 5,10-Methenyltetrahydrofolate 5-hydrolase(decyclizing), EC 3.5.4.9
   H2O + 5-10-Methenyltetrahydrofolate <=> H+ + 10-Formyltetrahydrofolate  (cytosol)
   Genes: MARPI_RS09970 or MARPI_RS09965
   KEGG R01655

3. Formate:tetrahydrofolate ligase (ADP-forming), EC 6.3.4.3
   ATP + Formate + Tetrahydrofolate <=> ADP + Phosphate + 10-Formyltetrahydrofolate  (cytosol)
   Genes: MARPI_RS09970
   KEGG R00943

4. 5-Formyltetrahydrofolate cyclo-ligase (ADP-forming), EC 6.3.3.2
   ATP + 5-Formyltetrahydrofolate => ADP + Phosphate + 5-10-Methenyltetrahydrofolate  (cytosol)
   Genes: MARPI_RS08995
   KEGG R02301

5. 5,6,7,8-Tetrahydrofolate:NADP+ oxidoreductase, EC 1.5.1.3
   NADPH + H+ + Dihydrofolate => NADP + Tetrahydrofolate  (cytosol)
   KEGG R00939

6. 5-methyltetrahydrofolate:NAD+ oxidoreductase, EC 1.5.1.20
   NADH + H+ + 5-10-Methylenetetrahydrofolate => NAD + 5-Methyltetrahydrofolate  (cytosol)
   KEGG R07168

Genes: MARPI_RS09965, MARPI_RS09970, MARPI_RS08995

Subsystem: One carbon pool by folate